Heme synthesis in Helicobacter pylori CPY1124
Subsystem of AGORA2 Helicobacter pylori CPY1124, a genome-scale metabolic model of Helicobacter pylori CPY1124, version 2.01. It holds 8 reactions and 8 genes.
Reactions are grouped by the subsystem they have in other AGORA2 strains.

1. Ferrochelatase, Cytosol (FCLTc)
   Fe2+ + Protoporphyrin → 2 H+ + Protoheme  (cytoplasm)
   Genes: AYS42_RS02615

2. glutamate-1-semialdehyde aminotransferase (G1SAT), EC 5.4.3.8
   L-Glutamate 1-semialdehyde ⇌ 5-Amino-4-oxopentanoate  (cytoplasm)
   Genes: AYS42_RS05650

3. Porphobilinogen Synthase (PPBNGS), EC 4.2.1.24
   2 5-Amino-4-oxopentanoate → 2 H2O + H+ + Porphobilinogen  (cytoplasm)
   Genes: AYS42_RS01790

4. Hydroxymethylbilane Synthase (HMBS), EC 2.5.1.61, 4.3.1.8
   H2O + 4 Porphobilinogen → Hydroxymethylbilane + 4 Ammonium  (cytoplasm)
   Genes: AYS42_RS02160

5. Uroporphyrinogen-Iii Synthase (UPP3S), EC 4.2.1.75
   Hydroxymethylbilane → H2O + Uroporphyrinogen III  (cytoplasm)
   Genes: AYS42_RS01265 or WP_001207019.1

6. Uroporphyrinogen Decarboxylase (Uroporphyrinogen Iii) (UPPDC1), EC 4.1.1.37
   4 H+ + Uroporphyrinogen III → 4 CO2 + Coproporphyrinogen III  (cytoplasm)
   Genes: AYS42_RS03485

7. Coproporphyrinogen Oxidase (O2 Required) (CPPPGO), EC 1.3.3.3
   Coproporphyrinogen III + 2 H+ + O2 → 2 CO2 + 2 H2O + Protoporphyrinogen IX  (cytoplasm)
   Genes: AYS42_RS01255

8. uroporphyrinogen decarboxylase (uroporphyrinogen I) (UPPDC2b), EC 4.1.1.37
   UroporphyrinogenI + 4 H+ → 4 CO2 + Coproporphyrinogen I  (cytoplasm)
   Genes: AYS42_RS03485